Path2Models BMID000000141480: Pentose and glucuronate interconversions
Organism: Bordetella pertussis (strain CS)
4 reactions and 6 genes.
The model assigns no subsystems; reactions are grouped by the KEGG pathway of their KEGG reaction, so a group may be only a fragment of its pathway. Arrows are two-way because the pipeline did not curate directions.

- D-xylulose 5-phosphate(2-) <=> D-ribulose 5-phosphate(2-) in the intracellular. D-Ribulose-5-phosphate 3-epimerase (EC 5.1.3.1), encoded by BPTD_3225.
- H(+) + diphosphate(3-) + UDP-D-glucose(2-) <=> H(+) + UTP (3-) + alpha-D-glucose 1-phosphate(2-) in the intracellular. UTP:alpha-D-glucose-1-phosphate uridylyltransferase (EC 2.7.7.9), encoded by BPTD_3356.
- H2O + UDP-D-glucose(2-) + 2 NAD(+) <=> 3 H(+) + 2 NADH(2-) + UDP-alpha-D-glucuronate(3-) in the intracellular. UDP-glucose:NAD+ 6-oxidoreductase (EC 1.1.1.22), encoded by BPTD_3673.
- H2O + NADP(+) + 2,5-dioxopentanoate <=> 2 H(+) + 2-oxoglutarate + NADPH in the intracellular. 2,5-dioxopentanoate:NADP+ 5-oxidoreductase (EC 1.2.1.-, 1.2.1.26, 1.2.1.3), encoded by BPTD_0205 or BPTD_0355 or BPTD_0468.